Organism: Mus musculus
Category: Metabolic
Propagated by homology from PW038076

## Reactions and transport
1. NADH + Dihydroxyacetone phosphate + Hydrogen Ion => NAD + Glycerol 3-phosphate; catalysed by Glycerol-3-phosphate dehydrogenase [NAD(+)], cytoplasmic (Gpd1)
2. Octanoyl-CoA + Glycerol 3-phosphate => Coenzyme A + LPA(8:0/0:0); catalysed by Glycerol-3-phosphate acyltransferase 1, mitochondrial (Gpam)
3. Transport: LPA(8:0/0:0) [Mitochondrial Outer Membrane] => LPA(8:0/0:0) [Endoplasmic Reticulum Membrane]
4. LPA(8:0/0:0) + Lauroyl-CoA => Coenzyme A + PA(8:0/12:0); catalysed by 1-acyl-sn-glycerol-3-phosphate acyltransferase beta (Agpat2)
5. PA(8:0/12:0) + Water => DG(8:0/12:0/0:0) + Phosphate; catalysed by Phosphatidate phosphatase LPIN1 (Lpin1)
6. Isododecanoyl-CoA + DG(8:0/12:0/0:0) => Coenzyme A + TG(8:0/12:0/i-12:0); catalysed by Diacylglycerol O-acyltransferase 1 (Dgat1)

## Linked pathways
Glycolysis via Dihydroxyacetone phosphate

## Proteins
Diacylglycerol O-acyltransferase 1 (Dgat1, Q9Z2A7); Glycerol-3-phosphate acyltransferase 1, mitochondrial (Gpam, Q61586); Phosphatidate phosphatase LPIN1 (Lpin1, Q91ZP3); 1-acyl-sn-glycerol-3-phosphate acyltransferase beta (Agpat2, Q8K3K7); Glycerol-3-phosphate dehydrogenase [NAD(+)], cytoplasmic (Gpd1, P13707)

## Metabolites
Coenzyme A; DG(8:0/12:0/0:0); Dihydroxyacetone phosphate; Glycerol 3-phosphate; Hydrogen Ion; Isododecanoyl-CoA; LPA(8:0/0:0); Lauroyl-CoA; NAD; NADH; Octanoyl-CoA; PA(8:0/12:0); Phosphate; TG(8:0/12:0/i-12:0); Water

## Description
A triglyceride (TG, triacylglycerol, TAG, or triacylglyceride) is an ester derived from glycerol and three fatty acids. Triglycerides are the main constituents of body fat in humans and other animals, as well as vegetable fat. They are also present in the blood to enable the bidirectional transference of adipose fat and blood glucose from the liver, and are a major component of human skin oils (Wikipedia). De novo biosynthesis of triglycerides is also known as the phosphatidic acid pathway, and it is mainly associated with the liver and adipose tissue. All membrane-localized enzymes are coloured dark green in the image. First, dihydroxyacetone phosphate (or glycerone phosphate) from glycolysis is used by the cytosolic enzyme glycerol-3-phosphate dehydrogenase [NAD(+)] to synthesize sn-glycerol 3-phosphate. Second, the mitochondrial outer membrane enzyme glycerol-3-phosphate acyltransferase esterifies an acyl-group to the sn-1 position of sn-glycerol 3-phosphate to form 1-acyl-sn-glycerol 3-phosphate (lysophosphatidic acid or LPA). The next three steps are localized to the endoplasmic reticulum membrane. The enzyme 1-acyl-sn-glycerol-3-phosphate acyltransferase converts LPA into phosphatidic acid (1,2-diacyl-sn-glycerol 3-phosphate) by esterifying an acyl-group to the sn-2 position of the glycerol backbone. Next, magnesium-dependent phosphatidate phosphatase catalyzes the conversion of phosphatidic acid into diacylglycerol. Last, the enzyme diacylglycerol O-acyltransferase synthesizes triacylglycerol from diacylglycerol and a fatty acyl-CoA.

## References
PMID 8944226

Pathway: De Novo Triacylglycerol Biosynthesis TG(8:0/12:0/i-12:0) (SMP0102759, PW103799)